Cardiolipin Biosynthesis CL(18:0/18:0/20:4(5Z,8Z,11Z,14Z)/16:1(9Z)) (SMP0093530, PW094551)

Organism: Rattus norvegicus
Category: Metabolic

Summary:
Cardiolipin (CL) is an important component of the inner mitochondrial membrane where it constitutes about 20% of the total lipid composition. It is essential for the optimal function of numerous enzymes that are involved in mitochondrial energy metabolism (Wikipedia). Cardiolipin biosynthesis occurs mainly in the mitochondria, but there also exists an alternative synthesis route for CDP-diacylglycerol that takes place in the endoplasmic reticulum. This second route may supplement this pathway. All membrane-localized enzymes are coloured dark green in the image. First, dihydroxyacetone phosphate (or glycerone phosphate) from glycolysis is used by the cytosolic enzyme glycerol-3-phosphate dehydrogenase [NAD(+)] to synthesize sn-glycerol 3-phosphate. Second, the mitochondrial outer membrane enzyme glycerol-3-phosphate acyltransferase esterifies an acyl-group to the sn-1 position of sn-glycerol 3-phosphate to form 1-acyl-sn-glycerol 3-phosphate (lysophosphatidic acid or LPA). Third, the enzyme 1-acyl-sn-glycerol-3-phosphate acyltransferase converts LPA into phosphatidic acid (PA or 1,2-diacyl-sn-glycerol 3-phosphate) by esterifying an acyl-group to the sn-2 position of the glycerol backbone. PA is then transferred to the inner mitochondrial membrane to continue cardiolipin synthesis. Fourth, magnesium-dependent phosphatidate cytidylyltransferase catalyzes the conversion of PA into CDP-diacylglycerol. Fifth, CDP-diacylglycerol--glycerol-3-phosphate 3-phosphatidyltransferase synthesizes phosphatidylglycerophosphate (PGP). Sixth, phosphatidylglycerophosphatase and protein-tyrosine phosphatase dephosphorylates PGP to form phosphatidylglycerol (PG). Last, cardiolipin synthase catalyzes the synthesis of cardiolipin by transferring a phosphatidyl group from a second CDP-diacylglycerol to PG. It requires a divalent metal cation cofactor.

Steps:
1. NADH + Dihydroxyacetone phosphate + Hydrogen Ion => NAD + Glycerol 3-phosphate; catalyst: Glycerol-3-phosphate dehydrogenase [NAD(+)], cytoplasmic (Gpd1l)
2. Stearoyl-CoA + Glycerol 3-phosphate => Coenzyme A + LPA(18:0/0:0); catalyst: Glycerol-3-phosphate acyltransferase 2, mitochondrial (Gpat2)
3. Stearoyl-CoA + LPA(18:0/0:0) => Coenzyme A + PA(18:0/18:0); catalyst: 1-acylglycerol-3-phosphate O-acyltransferase 1
4. Transport: PA(18:0/18:0) [Mitochondrial Outer Membrane] => PA(18:0/18:0) [Mitochondrial Inner Membrane]
5. Cytidine triphosphate + PA(18:0/18:0) => Pyrophosphate + CDP-DG(18:0/18:0); catalyst: Phosphatidate cytidylyltransferase (Cds2); EC 2.7.7.41
6. CDP-DG(18:0/18:0) + Glycerol 3-phosphate => Cytidine monophosphate + PGP(18:0/18:0); catalyst: CDP-diacylglycerol--glycerol-3-phosphate 3-phosphatidyltransferase (Pgs1); EC 2.7.8.5
7. Water + PGP(18:0/18:0) => PG(18:0/18:0) + Phosphate; catalyst: Phosphatidylglycerophosphatase and protein-tyrosine phosphatase 1 (Ptpmt1)
8. PG(18:0/18:0) + CDP-DG(20:4(5Z,8Z,11Z,14Z)/16:1(9Z)) => Cytidine monophosphate + CL(18:0/18:0/20:4(5Z,8Z,11Z,14Z)/16:1(9Z)); catalyst: Cardiolipin synthase (CMP-forming) (Crls1)

Linked pathways:
Glycolysis via Dihydroxyacetone phosphate

Proteins:
Phosphatidate cytidylyltransferase (Cds2, G3V8W2); Phosphatidylglycerophosphatase and protein-tyrosine phosphatase 1 (Ptpmt1, G3V7B6); CDP-diacylglycerol--glycerol-3-phosphate 3-phosphatidyltransferase (Pgs1, D4A5W8); Cardiolipin synthase (CMP-forming) (Crls1, Q5U2V5); Glycerol-3-phosphate dehydrogenase [NAD(+)] (Gpd1l, D3ZAP9); Glycerol-3-phosphate acyltransferase 2, mitochondrial (Gpat2, D3ZI76); 1-acylglycerol-3-phosphate O-acyltransferase 1

Metabolites:
CDP-DG(18:0/18:0); CDP-DG(20:4(5Z,8Z,11Z,14Z)/16:1(9Z)); CL(18:0/18:0/20:4(5Z,8Z,11Z,14Z)/16:1(9Z)); Coenzyme A; Cytidine monophosphate; Cytidine triphosphate; Dihydroxyacetone phosphate; Glycerol 3-phosphate; Hydrogen Ion; LPA(18:0/0:0); NAD; NADH; PA(18:0/18:0); PG(18:0/18:0); PGP(18:0/18:0); Phosphate; Pyrophosphate; Stearoyl-CoA; Water